gamma-resorcylate degradation I in an organism or community that the file does not name
Subsystem of 378_genome (pavan-kumar-s/community_modelling), a genome-scale metabolic model of an organism or community that the file does not name. It holds 3 reactions and 1 gene.

1. 3-oxoadipate:NAD+ oxidoreductase, EC 1.3.1.32
   H+ + NADH + Maleylacetate => NAD + 3-Oxoadipate  (cytosol)
   Genes: NODE_1_2214912_2216345

2. 3-oxoadipate:NADP+ oxidoreductase, EC 1.3.1.32
   H+ + NADPH + Maleylacetate => NADP + 3-Oxoadipate  (cytosol)
   Genes: NODE_1_2214912_2216345

3. maleylacetate reductase, EC 1.3.1.32
   H+ + NADH + 5-Methylmaleylacetate => NAD + 2-Methyl-3-oxoadipate  (cytosol)
   Genes: NODE_1_2214912_2216345